Cardiolipin Biosynthesis CL(18:0/20:3(8Z,11Z,14Z)/20:4(8Z,11Z,14Z,17Z)/20:5(5Z,8Z,11Z,14Z,17Z)) (SMP0084733, PW085751)

Organism: Caenorhabditis elegans
Category: Metabolic

Reactions:
1. NADH + Dihydroxyacetone phosphate + Hydrogen Ion => NAD + Glycerol 3-phosphate; enzyme: Glycerol-3-phosphate dehydrogenase [NAD(+)], cytoplasmic (gpdh-2)
2. Stearoyl-CoA + Glycerol 3-phosphate => Coenzyme A + LPA(18:0/0:0); enzyme: Probable glycerol-3-phosphate acyltransferase, mitochondrial (acl-6)
3. LPA(18:0/0:0) + Dihomo-gamma-Linolenoyl-CoA => Coenzyme A + PA(18:0/20:3(8Z,11Z,14Z)); enzyme: Putative 1-acyl-sn-glycerol-3-phosphate acyltransferase acl-1 (acl-1)
4. Transport: PA(18:0/20:3(8Z,11Z,14Z)) [Mitochondrial Outer Membrane] => PA(18:0/20:3(8Z,11Z,14Z)) [Mitochondrial Inner Membrane]
5. Cytidine triphosphate + PA(18:0/20:3(8Z,11Z,14Z)) => Pyrophosphate + CDP-DG(18:0/20:3(8Z,11Z,14Z)); enzyme: Phosphatidate cytidylyltransferase (cdgs-1); EC 2.7.7.41
6. CDP-DG(18:0/20:3(8Z,11Z,14Z)) + Glycerol 3-phosphate => Cytidine monophosphate + PGP(18:0/20:3(8Z,11Z,14Z)); enzyme: CDP-diacylglycerol--glycerol-3-phosphate 3-phosphatidyltransferase (pgs-1); EC 2.7.8.5
7. PGP(18:0/20:3(8Z,11Z,14Z)) + Water => PG(18:0/20:3(8Z,11Z,14Z)) + Phosphate; enzyme: Uncharacterized protein (F13D11.3)
8. CDP-DG(20:4(8Z,11Z,14Z,17Z)/20:5(5Z,8Z,11Z,14Z,17Z)) + PG(18:0/20:3(8Z,11Z,14Z)) => Cytidine monophosphate + CL(18:0/20:3(8Z,11Z,14Z)/20:4(8Z,11Z,14Z,17Z)/20:5(5Z,8Z,11Z,14Z,17Z)); enzyme: Probable cardiolipin synthase (CMP-forming) (crls-1)

Linked pathways:
Glycolysis via Dihydroxyacetone phosphate

Proteins:
Probable glycerol-3-phosphate dehydrogenase 2 (gpdh-2, P34517); Probable cardiolipin synthase (CMP-forming) (crls-1, O01916); Uncharacterized protein (F13D11.3, Q19388); CDP-diacylglycerol--glycerol-3-phosphate 3-phosphatidyltransferase (pgs-1, Q9BL79); Phosphatidate cytidylyltransferase (cdgs-1, P53439); Putative 1-acyl-sn-glycerol-3-phosphate acyltransferase acl-1 (acl-1, Q93841); Probable glycerol-3-phosphate acyltransferase, mitochondrial (acl-6, Q22949)

Metabolites:
CDP-DG(18:0/20:3(8Z,11Z,14Z)); CDP-DG(20:4(8Z,11Z,14Z,17Z)/20:5(5Z,8Z,11Z,14Z,17Z)); CL(18:0/20:3(8Z,11Z,14Z)/20:4(8Z,11Z,14Z,17Z)/20:5(5Z,8Z,11Z,14Z,17Z)); Coenzyme A; Cytidine monophosphate; Cytidine triphosphate; Dihomo-gamma-Linolenoyl-CoA; Dihydroxyacetone phosphate; Glycerol 3-phosphate; Hydrogen Ion; LPA(18:0/0:0); NAD; NADH; PA(18:0/20:3(8Z,11Z,14Z)); PG(18:0/20:3(8Z,11Z,14Z)); PGP(18:0/20:3(8Z,11Z,14Z)); Phosphate; Pyrophosphate; Stearoyl-CoA; Water

Summary:
Cardiolipin (CL) is an important component of the inner mitochondrial membrane where it constitutes about 20% of the total lipid composition. It is essential for the optimal function of numerous enzymes that are involved in mitochondrial energy metabolism (Wikipedia). Cardiolipin biosynthesis occurs mainly in the mitochondria, but there also exists an alternative synthesis route for CDP-diacylglycerol that takes place in the endoplasmic reticulum. This second route may supplement this pathway. All membrane-localized enzymes are coloured dark green in the image. First, dihydroxyacetone phosphate (or glycerone phosphate) from glycolysis is used by the cytosolic enzyme glycerol-3-phosphate dehydrogenase [NAD(+)] to synthesize sn-glycerol 3-phosphate. Second, the mitochondrial outer membrane enzyme glycerol-3-phosphate acyltransferase esterifies an acyl-group to the sn-1 position of sn-glycerol 3-phosphate to form 1-acyl-sn-glycerol 3-phosphate (lysophosphatidic acid or LPA). Third, the enzyme 1-acyl-sn-glycerol-3-phosphate acyltransferase converts LPA into phosphatidic acid (PA or 1,2-diacyl-sn-glycerol 3-phosphate) by esterifying an acyl-group to the sn-2 position of the glycerol backbone. PA is then transferred to the inner mitochondrial membrane to continue cardiolipin synthesis. Fourth, magnesium-dependent phosphatidate cytidylyltransferase catalyzes the conversion of PA into CDP-diacylglycerol. Fifth, CDP-diacylglycerol--glycerol-3-phosphate 3-phosphatidyltransferase synthesizes phosphatidylglycerophosphate (PGP). Sixth, phosphatidylglycerophosphatase and protein-tyrosine phosphatase dephosphorylates PGP to form phosphatidylglycerol (PG). Last, cardiolipin synthase catalyzes the synthesis of cardiolipin by transferring a phosphatidyl group from a second CDP-diacylglycerol to PG.